698737.3 (emmamglass/PATHGENN): Pyrimidine metabolism
Organism: Staphylococcus lugdunensis HKU09-01
73 reactions and 54 genes.
The model file names no subsystems; reactions are grouped by the subsystem or pathway that their identifiers have in BiGG, VMH, KEGG or MetaCyc, so a group may be only a fragment of its pathway.
The model names genes by KEGG entries, such as cug:C1N91_03625. These are probably homologs, not this organism's own genes.

1. Udpglucose Pyrophosphohydrolase, EC 3.6.1.45, 3.6.1.8, 3.6.1.9
   UDP-glucose + H2O => Glucose-1-phosphate + 2 H+ + UMP  (cytosol)
   Genes: cug:C1N91_03625

2. Rxnqt-4150, EC 3.1.3.5
   H2O + UMP => Uridine + Phosphate  (cytosol)
   Genes: nmk:CHR53_23625 or ssch:LH95_09130 or bpus:UP12_04735 or bih:BIP78_1623 or hyz:AXW84_04670

3. Cytidine Deaminase, EC 3.5.4.5
   H2O + H+ + Cytidine <=> NH3 + Uridine  (cytosol)
   Genes: slg:SLGD_01347

4. Uridine:Phosphate Alpha-D-Ribosyltransferase, EC 2.4.2.2, 2.4.2.3
   Phosphate + Uridine <=> Ribose 1-phosphate + Uracil  (cytosol)
   Genes: slg:SLGD_00879

5. deoxyuridine:orthophosphate 2-deoxy-D-ribosyltransferase, EC 2.4.2.1, 2.4.2.23, 2.4.2.3
   Phosphate + Deoxyuridine <=> Uracil + deoxyribose-1-phosphate  (cytosol)
   Genes: slg:SLGD_00879 or slg:SLGD_00877

6. 5-ribosyluracil 5-phosphate synthetase, EC 3.2.-.-, 4.2.1.70
   Uracil + ribose-5-phosphate <=> Pseudouridine 5'-phosphate + H2O  (cytosol)
   Genes: slg:SLGD_00273

7. ATP:pseudouridine 5'-phosphotransferase, EC 2.7.1.83
   Pseudouridine + ATP <=> ADP + H+ + Pseudouridine 5'-phosphate  (cytosol)
   Genes: slg:SLGD_00274

8. UMP diphosphorylase, EC 2.4.2.9
   Uracil + PRPP => PPi + H+ + UMP  (cytosol)
   Genes: slg:SLGD_01706 or slg:SLGD_00912

9. Ump Kinase, EC 2.7.4.14, 2.7.4.22, 2.7.4.4
   ATP + H+ + UMP <=> ADP + UDP  (cytosol)
   Genes: slg:SLGD_01430 or slg:SLGD_01637

10. ITP:uridine 5'-phosphotransferase, EC 2.7.1.48
   ITP + Uridine <=> H+ + IDP + UMP  (cytosol)
   Genes: slg:SLGD_01308

11. ITP:cytidine 5'-phosphotransferase, EC 2.7.1.48
   ITP + Cytidine <=> CMP + H+ + IDP  (cytosol)
   Genes: slg:SLGD_01308

12. dUTP:uridine 5'-phosphotransferase, EC 2.7.1.48
   Uridine + dUTP <=> H+ + UMP + dUDP  (cytosol)
   Genes: slg:SLGD_01308

13. dGTP:uridine 5'-phosphotransferase, EC 2.7.1.48
   dGTP + Uridine <=> H+ + UMP + dGDP  (cytosol)
   Genes: slg:SLGD_01308

14. GTP:uridine 5'-phosphotransferase, EC 2.7.1.48
   GTP + Uridine <=> GDP + H+ + UMP  (cytosol)
   Genes: slg:SLGD_01308

15. UTP:uridine 5'-phosphotransferase, EC 2.7.1.48
   UTP + Uridine <=> UDP + H+ + UMP  (cytosol)
   Genes: slg:SLGD_01308

16. dCTP:uridine 5'-phosphotransferase, EC 2.7.1.48
   Uridine + dCTP <=> H+ + UMP + dCDP  (cytosol)
   Genes: slg:SLGD_01308

17. dTTP:uridine 5'-phosphotransferase, EC 2.7.1.48
   Uridine + TTP <=> H+ + UMP + dTDP  (cytosol)
   Genes: slg:SLGD_01308

18. ATP:uridine 5'-phosphotransferase, EC 2.7.1.48
   ATP + Uridine <=> ADP + H+ + UMP  (cytosol)
   Genes: slg:SLGD_01308

19. dATP:uridine 5'-phosphotransferase, EC 2.7.1.48
   dATP + Uridine <=> H+ + UMP + dADP  (cytosol)
   Genes: slg:SLGD_01308

20. dATP:cytidine 5'-phosphotransferase, EC 2.7.1.48
   dATP + Cytidine <=> CMP + H+ + dADP  (cytosol)
   Genes: slg:SLGD_01308

21. Thymidylate Kinase, EC 2.7.4.12, 2.7.4.13, 2.7.4.9
   ATP + H+ + dTMP <=> dTDP + ADP  (cytosol)
   Genes: slg:SLGD_02426

22. dTTP:cytidine 5'-phosphotransferase, EC 2.7.1.48
   TTP + Cytidine <=> CMP + H+ + dTDP  (cytosol)
   Genes: slg:SLGD_01308

23. Dtdp Phosphotransferase, EC 2.7.4.6
   ATP + dTDP <=> ADP + TTP  (cytosol)
   Genes: slg:SLGD_01438

24. 2'-Deoxycytidine diphosphate:oxidized-thioredoxin 2'-oxidoreductase, EC 1.17.4.1
   CDP + trdrd <=> dCDP + H2O + trdox  (cytosol)
   Genes: slg:SLGD_02101 or slg:SLGD_02100 or pzi:CWO85_01355

25. Cytidylate Kinase, EC 2.7.4.14, 2.7.4.25
   ATP + H+ + dCMP <=> ADP + dCDP  (cytosol)
   Genes: slg:SLGD_01430

26. dCTP:cytidine 5'-phosphotransferase, EC 2.7.1.48
   dCTP + Cytidine <=> CMP + H+ + dCDP  (cytosol)
   Genes: slg:SLGD_01308

27. Dcdp Phosphotransferase, EC 2.7.4.6
   ATP + dCDP <=> ADP + dCTP  (cytosol)
   Genes: slg:SLGD_01438

28. Thioredoxin Reductase (Nadph), EC 1.6.4.5, 1.8.1.9
   NADPH + H+ + trdox <=> NADP + trdrd  (cytosol)
   Genes: tfa:BW733_11380 or slg:SLGD_01427 or slg:SLGD_02063 or oca:OCAR_5358 or oli:FKG96_04335 or kol:Kole_0306 or mgi:Mflv_3670 or cmr:Cycma_1410 or elm:ELI_0642

29. 2'-Deoxyuridine 5'-diphosphate:oxidized-thioredoxin, EC 1.17.4.1
   UDP + trdrd <=> H2O + dUDP + trdox  (cytosol)
   Genes: slg:SLGD_02101 or slg:SLGD_02100 or pzi:CWO85_01355

30. ATP:dUMP phosphotransferase, EC 2.7.4.4, 2.7.4.9
   ATP + H+ + dUMP <=> dUDP + ADP  (cytosol)
   Genes: slg:SLGD_02426

31. dUTP:cytidine 5'-phosphotransferase, EC 2.7.1.48
   dUTP + Cytidine <=> CMP + H+ + dUDP  (cytosol)
   Genes: slg:SLGD_01308

32. Dudp Phosphotransferase, EC 2.7.4.6
   ATP + dUDP <=> ADP + dUTP  (cytosol)
   Genes: slg:SLGD_01438

33. Dutp Pyrophosphatase, EC 3.6.1.19, 3.6.1.23
   dUTP + H2O => dUMP + PPi + 2 H+  (cytosol)
   Genes: slg:SLGD_01731

34. 5'-Nucleotidase (Dump), EC 3.1.3.5
   H2O + dUMP => Deoxyuridine + Phosphate  (cytosol)
   Genes: nmk:CHR53_23625 or ssch:LH95_09130 or bpus:UP12_04735 or bih:BIP78_1623 or hyz:AXW84_04670 or msq:BKP64_14525

35. Deoxycytidine aminohydrolase, EC 3.5.4.14, 3.5.4.5
   H2O + H+ + Deoxycytidine <=> NH3 + Deoxyuridine  (cytosol)
   Genes: slg:SLGD_01347

36. ATP:deoxyuridine 5'-phosphotransferase, EC 2.7.1.21
   ATP + Deoxyuridine <=> ADP + H+ + dUMP  (cytosol)
   Genes: slg:SLGD_00905

37. Dcmp Aminohydrolase, EC 3.5.4.12
   H2O + H+ + dCMP <=> NH3 + dUMP  (cytosol)
   Genes: slg:SLGD_01326

38. 5,10-Methylenetetrahydrofolate:dUMP C-methyltransferase, EC 2.1.1.45
   5-10-Methylenetetrahydrofolate + dUMP => dTMP + Dihydrofolate  (cytosol)
   Genes: slg:SLGD_01520

39. 5'-nucleotidase (dTMP), EC 3.1.3.35, 3.1.3.5
   dTMP + H2O => Thymidine + Phosphate  (cytosol)
   Genes: nmk:CHR53_23625 or ssch:LH95_09130 or bpus:UP12_04735 or bih:BIP78_1623 or hyz:AXW84_04670 or msq:BKP64_14525

40. Thymidine:Phosphate Deoxy-Alpha-D-Ribosyltransferase, EC 2.4.2.2, 2.4.2.4
   Phosphate + Thymidine <=> deoxyribose-1-phosphate + Thymine  (cytosol)
   Genes: slg:SLGD_00879

41. 5-Methylcytosine aminohydrolase, EC 3.5.4.1
   5-Methylcytosine + H2O + H+ <=> Thymine + NH3  (cytosol)
   Genes: sfa:Sfla_2548

42. ATP:thymidine 5'-phosphotransferase, EC 2.7.1.21
   Thymidine + ATP <=> dTMP + ADP + H+  (cytosol)
   Genes: slg:SLGD_00905

43. dGTP:cytidine 5'-phosphotransferase, EC 2.7.1.48
   dGTP + Cytidine <=> CMP + H+ + dGDP  (cytosol)
   Genes: slg:SLGD_01308

44. Cytidine:orthophosphate alpha-D-ribosyltransferase, EC 2.4.2.2
   Cytosine + Ribose 1-phosphate => Phosphate + Cytidine  (cytosol)
   Genes: slg:SLGD_00879

45. UTP:cytidine 5'-phosphotransferase, EC 2.7.1.48
   UTP + Cytidine <=> UDP + CMP + H+  (cytosol)
   Genes: slg:SLGD_01308

46. ATP:cytidine 5'-phosphotransferase, EC 2.7.1.-, 2.7.1.213, 2.7.1.48
   ATP + Cytidine <=> ADP + CMP + H+  (cytosol)
   Genes: slg:SLGD_01308

47. GTP:cytidine 5'-phosphotransferase, EC 2.7.1.-, 2.7.1.48
   GTP + Cytidine <=> GDP + CMP + H+  (cytosol)
   Genes: slg:SLGD_01308

48. 3-Hydroxypropionate:Nadp+ Oxidoreductase, EC 1.1.1.-, 1.1.1.298
   Hydracrylic acid + NADP <=> 3-Oxopropanoate + NADPH + H+  (cytosol)
   Genes: lsh:CAB17_06425 or lcd:clem_06870

49. 2',3'-Cyclic UMP 3'-nucleotidohydrolase, EC 3.1.4.16
   2',3'-Cyclic UMP + H2O <=> 3'-UMP + H+  (cytosol)
   Genes: nmk:CHR53_23625 or sxl:SXYLSMQ121_1760 or slg:SLGD_00530

50. 3'-nucleotidase (3'-UMP), EC 3.1.3.6
   H2O + 3'-UMP => Phosphate + Uridine  (cytosol)
   Genes: nmk:CHR53_23625 or sxl:SXYLSMQ121_1760 or slg:SLGD_00530

51. Cytidine-5'-Monophosphate Phosphohydrolase, EC 3.1.3.5, 3.1.3.91
   H2O + CMP => Cytidine + Phosphate  (cytosol)
   Genes: nmk:CHR53_23625 or ssch:LH95_09130 or bpus:UP12_04735 or bih:BIP78_1623 or hyz:AXW84_04670

52. 2',3'-Cyclic CMP 3'-nucleotidohydrolase, EC 3.1.4.16
   2',3'-Cyclic CMP + H2O <=> 3'-CMP + H+  (cytosol)
   Genes: nmk:CHR53_23625 or sxl:SXYLSMQ121_1760 or slg:SLGD_00530

53. 3'-nucleotidase (3'-cMP), EC 3.1.3.6
   H2O + 3'-CMP => Phosphate + Cytidine  (cytosol)
   Genes: nmk:CHR53_23625 or sxl:SXYLSMQ121_1760 or slg:SLGD_00530

54. OPRT, EC 2.4.2.10
   Orotidylic acid + PPi + H+ <=> PRPP + Orotate  (cytosol)
   Genes: slg:SLGD_01699

55. (S)-Dihydroorotate:Nad+ Oxidoreductase, EC 1.3.1.14, 1.3.3.2
   S-Dihydroorotate + NAD <=> Orotate + NADH + H+  (cytosol)
   Genes: metz:METMT2_1214

56. CARBPSYN-RXN, EC 6.3.5.5
   H2O + 2 ATP + L-Glutamine + H2CO3 => 2 ADP + Phosphate + L-Glutamate + 2 H+ + Carbamoylphosphate  (cytosol)
   Genes: haxi:HAALTHF_04080n or slg:SLGD_01702 or slg:SLGD_01701

57. ASPCARBTRANS-RXN, EC 2.1.3.2
   Carbamoylphosphate + L-Aspartate => N-Carbamoyl-L-aspartate + Phosphate + H+  (cytosol)
   Genes: slg:SLGD_01704

58. Dihydroorotase, EC 3.5.2.3
   H+ + N-Carbamoyl-L-aspartate <=> H2O + S-Dihydroorotate  (cytosol)
   Genes: slg:SLGD_01703

59. Dihydroorotate Dehydrogenase (Ambiguous), EC 1.3.3.1, 1.3.98.1
   O2 + S-Dihydroorotate => H2O2 + Orotate  (cytosol)
   Genes: slg:SLGD_00405

60. Cytidylate Kinase, EC 2.7.4.14, 2.7.4.25
   ATP + CMP + H+ <=> ADP + CDP  (cytosol)
   Genes: slg:SLGD_01430

61. ATP:CDP phosphotransferase, EC 2.7.4.6
   ATP + CDP <=> ADP + CTP  (cytosol)
   Genes: slg:SLGD_01438

62. Ctp Diphosphohydrolase (Diphosphate-Forming), EC 3.6.1.-, 3.6.1.65, 3.6.1.8
   CTP + H2O => CMP + PPi + 2 H+  (cytosol)
   Genes: cug:C1N91_03625

63. Cytidine-5'-Monophosphate Phosphoribohydrolase, EC 3.2.2.10
   H2O + CMP <=> Cytosine + alpha-D-Ribose 5-phosphate  (cytosol)
   Genes: thig:FE785_09640 or mec:Q7C_2179

64. Cytosine aminohydrolase, EC 3.5.4.1
   H2O + H+ + Cytosine => NH3 + Uracil  (cytosol)
   Genes: sfa:Sfla_2548

65. ODCase, EC 4.1.1.23
   H+ + Orotidylic acid => CO2 + UMP  (cytosol)
   Genes: slg:SLGD_01700

66. P1,P4-Bis(5'-Uridyl)-Tetraphosphate Uridylohydrolase, EC 3.6.1.17
   UppppU + H2O => UTP + H+ + UMP  (cytosol)
   Genes: rch:RUM_04020

67. Uridine triphosphate pyrophosphohydrolase, EC 3.6.1.19, 3.6.1.8
   UTP + H2O => UMP + PPi + 2 H+  (cytosol)
   Genes: cug:C1N91_03625

68. CTP synthase, EC 6.3.4.2
   H2O + ATP + L-Glutamine + UTP => ADP + Phosphate + L-Glutamate + CTP + 2 H+  (cytosol)
   Genes: slg:SLGD_00897

69. Utp:Ammonia Ligase (Adp-Forming), EC 6.3.4.2
   ATP + NH3 + UTP => ADP + Phosphate + CTP + 2 H+  (cytosol)
   Genes: slg:SLGD_00897

70. ATP:UDP phosphotransferase, EC 2.7.4.6
   ATP + UDP <=> ADP + UTP  (cytosol)
   Genes: slg:SLGD_01438

71. Atp:2'-Deoxy-5-Hydroxymethylcytidine-5'-Diphosphate Phosphotransferase, EC 2.7.4.6
   2'-Deoxy-5-hydroxymethylcytidine-5'-diphosphate + ATP <=> 2'-Deoxy-5-hydroxymethylcytidine-5'-triphosphate + ADP  (cytosol)
   Genes: slg:SLGD_01438

72. ATP:deoxycitidine 5'-phosphotransferase, EC 2.7.1.145, 2.7.1.74
   Deoxycytidine + ATP <=> dCMP + ADP + H+  (cytosol)
   Genes: slg:SLGD_02327

73. 5'-Nucleotidase (Dcmp), EC 3.1.3.-, 3.1.3.5
   H2O + dCMP => Phosphate + Deoxycytidine  (cytosol)
   Genes: nmk:CHR53_23625 or ssch:LH95_09130 or bpus:UP12_04735 or bih:BIP78_1623 or hyz:AXW84_04670 or msq:BKP64_14525